Fatty acid activation in an organism or community that the file does not name
Subsystem of SRR9206455.asm1 (Gibbons-Lab/2021_microbiome_course_data), a genome-scale metabolic model of an organism or community that the file does not name. It holds 5 reactions and 5 genes.
The model file names no subsystems; reactions are grouped by the subsystem or pathway that their identifiers have in BiGG, VMH, KEGG or MetaCyc, so a group may be only a fragment of its pathway.

reaction | equation | compartment | EC | gene rule | PMID
FACOAL160: Fatty acid  CoA ligase  hexadecanoate | ATP + CoA + Hexadecanoate (n-C16:0) -> AMP + Palmitoyl-CoA (n-C16:0CoA) + Diphosphate | cytosol | 6.2.1.3 | k141_39_121 or k141_50_161 or k141_56_32 or k141_58_153 or k141_62_136 | -
FACOAL161: Fatty acid  CoA ligase  hexadecenoate | ATP + CoA + Hexadecenoate (n-C16:1) -> AMP + Hexadecenoyl-CoA (n-C16:1CoA) + Diphosphate | cytosol | - | k141_39_121 or k141_50_161 or k141_56_32 or k141_58_153 or k141_62_136 | -
FACOAL180: Fatty acid  CoA ligase  octadecanoate | ATP + CoA + Octadecanoate (n-C18:0) -> AMP + Diphosphate + Stearoyl-CoA (n-C18:0CoA) | cytosol | 6.2.1.3 | k141_39_121 or k141_56_32 or k141_58_153 or k141_62_136 | -
FACOAL181: Fatty acid  CoA ligase  octadecenoate | ATP + CoA + Octadecenoate (n-C18:1) -> AMP + Octadecenoyl-CoA (n-C18:1CoA) + Diphosphate | cytosol | - | k141_39_121 or k141_50_161 or k141_56_32 or k141_58_153 or k141_62_136 | -
FACOAL80: Fatty-acid--CoA ligase (octanoate) | ATP + CoA + Octanoate (n-C8:0) -> AMP + Octanoyl-CoA (n-C8:0CoA) + Diphosphate | cytosol | 6.2.1.3 | k141_39_121 or k141_58_153 or k141_62_136 | -

Genes: k141_39_121, k141_50_161, k141_56_32, k141_58_153, k141_62_136